One subsystem of AGORA2 Bacillus cereus VDM034, a genome-scale metabolic model of Bacillus cereus VDM034, version 2.01: 3 reactions and 5 genes.

1. NG,NG-Dimethyl-L-arginine dimethylamidohydrolase, EC 3.5.3.18
   NG,NG-Dimethyl-L-arginine + Water <-> L-citrulline + Dimethylamine  (cytosol)
   Genes: IKO_RS06570
   MetaNetX MNXR7023

2. triphosphoribosyl-dephospho-CoA synthase
   ATP + Dephospho-CoA + proton <-> Adenine + 2-(5-triphosphoribosyl)-3-dephospho-CoA  (cytosol)
   Genes: IKO_RS15635 or WP_002034907.1 or IKO_RS22565

3. Peptide-methionine thioredoxin-disulfide S-oxidoreductase
   Water + Peptide-L-methionine + Oxidized thioredoxin <-> Peptide-L-methionine (R)-S-oxide + Reduced thioredoxin  (cytosol)
   Genes: IKO_RS23135
   MetaNetX MNXR85179

Subsystem: Others